adenosylcobinamideGDP salvage from cobinamide II in Hyphomicrobium nitrativorans
Subsystem of Hyphomicrobium-nitrativorans (paromita98/RECONSTRUCTION-OF-GENOME-SCALE-METABOLIC-MODEL), a genome-scale metabolic model of Hyphomicrobium nitrativorans. It holds 8 reactions.

- ATP + Cob(I)yrinate diamide ⇌ Triphosphate + Adenosyl cobyrinate diamide in the cytosol. ATP:cob(I)yrinic acid-a,c-diamide Cobeta-adenosyltransferase (EC 2.5.1.17), no gene assigned.
- ATP + Cobinamide ⇌ Triphosphate + Adenosyl cobinamide in the cytosol. ATP:cobinamide Cobeta-adenosyltransferase (EC 2.5.1.17), no gene assigned.
- ATP + Cbl ⇌ Triphosphate + Calomide in the cytosol. ATP:cob(I)alamin Co-beta-adenosyltransferase (EC 2.5.1.17), no gene assigned.
- Adenosylcobyric acid + 1-Aminopropan-2-ol ⇌ H2O + Adenosyl cobinamide in the cytosol. adenosylcobinamide amidohydrolase (EC 3.5.1.90), no gene assigned.
- ATP + Adenosylcobyric acid + (R)-1-Aminopropan-2-yl phosphate → H+ + ADP + Phosphate + Adenosyl cobinamide phosphate in the cytosol. adenosylcobyric acid:(R)-1-aminopropan-2-yl phosphate ligase (EC 6.3.1.10), no gene assigned.
- GTP + Adenosyl cobinamide phosphate ⇌ PPi + Adenosylcobinamide-GDP in the cytosol. Adenosyl cobinamide phosphate guanyltransferase (EC 2.7.7.62), no gene assigned.
- ATP + Adenosylcobyric acid + 1-Aminopropan-2-ol → H+ + ADP + Phosphate + Adenosyl cobinamide in the cytosol. adenosylcobyric acid:(R)-1-aminopropan-2-ol ligase (ADP-forming) (EC 6.3.1.10), no gene assigned.
- H2O + ATP + Cbl → H+ + Phosphate + PPi + Calomide in the cytosol. cob(I)alamin adenosyltransferase (EC 2.5.1.17), no gene assigned.